Organism: Homo sapiens
Category: Metabolic

Summary
A triglyceride (TG, triacylglycerol, TAG, or triacylglyceride) is an ester derived from glycerol and three fatty acids. Triglycerides are the main constituents of body fat in humans and other animals, as well as vegetable fat. They are also present in the blood to enable the bidirectional transference of adipose fat and blood glucose from the liver, and are a major component of human skin oils. (Wikipedia) De novo biosynthesis of triglycerides is also known as the phosphatidic acid pathway, and it is mainly associated with the liver and adipose tissue. All membrane-localized enzymes are coloured dark green in the image. First, dihydroxyacetone phosphate (or glycerone phosphate) from glycolysis is used by the cytosolic enzyme glycerol-3-phosphate dehydrogenase [NAD(+)] to synthesize sn-glycerol 3-phosphate. Second, the mitochondrial outer membrane enzyme glycerol-3-phosphate acyltransferase esterifies an acyl-group to the sn-1 position of sn-glycerol 3-phosphate to form 1-acyl-sn-glycerol 3-phosphate (lysophosphatidic acid or LPA). The next three steps are localized to the endoplasmic reticulum membrane. The enzyme 1-acyl-sn-glycerol-3-phosphate acyltransferase converts LPA into phosphatidic acid (1,2-diacyl-sn-glycerol 3-phosphate) by esterifying an acyl-group to the sn-2 position of the glycerol backbone. Next, magnesium-dependent phosphatidate phosphatase catalyzes the conversion of phosphatidic acid into diacylglycerol. Last, the enzyme diacylglycerol O-acyltransferase synthesizes triacylglycerol from diacylglycerol and a fatty acyl-CoA.

Reactions and transport
1. NADH + Dihydroxyacetone phosphate + Hydrogen Ion => NAD + Glycerol 3-phosphate; enzyme: Glycerol-3-phosphate dehydrogenase [NAD(+)], cytoplasmic (GPD1)
2. Heneicosanoyl-CoA + Glycerol 3-phosphate => Coenzyme A + LPA(21:0/0:0); enzyme: Glycerol-3-phosphate acyltransferase 1, mitochondrial (GPAM)
3. LPA(21:0/0:0) + Octanoyl-CoA => Coenzyme A + PA(21:0/8:0); enzyme: 1-acyl-sn-glycerol-3-phosphate acyltransferase alpha (AGPAT1)
4. Water + PA(21:0/8:0) => DG(21:0/8:0/0:0) + Phosphate; enzyme: Phosphatidate phosphatase LPIN1 (LPIN1)
5. DG(21:0/8:0/0:0) + Isotetradecanoyl-CoA => Coenzyme A + TG(21:0/8:0/i-14:0); enzyme: Diacylglycerol O-acyltransferase 1 (DGAT1)

Linked pathways
Glycolysis via Dihydroxyacetone phosphate

Proteins
Glycerol-3-phosphate acyltransferase 1, mitochondrial (GPAM, Q9HCL2); Glycerol-3-phosphate dehydrogenase [NAD(+)], cytoplasmic (GPD1, P21695); 1-acyl-sn-glycerol-3-phosphate acyltransferase alpha (AGPAT1, Q99943); Diacylglycerol O-acyltransferase 1 (DGAT1, O75907); Phosphatidate phosphatase LPIN1 (LPIN1, Q14693)

Metabolites
Coenzyme A; DG(21:0/8:0/0:0); Dihydroxyacetone phosphate; Glycerol 3-phosphate; Heneicosanoyl-CoA; Hydrogen Ion; Isotetradecanoyl-CoA; LPA(21:0/0:0); NAD; NADH; Octanoyl-CoA; PA(21:0/8:0); Phosphate; TG(21:0/8:0/i-14:0); Water

References
PMID 18238778, PMID 21873652, PMID 16214399, PMID 8944226, PMID 24549054, PMID 7772607, PMID 14702039, PMID 17974005

Pathway: De Novo Triacylglycerol Biosynthesis TG(21:0/8:0/i-14:0) (SMP0035508, PW036410)